One subsystem of Odoribacter_splanchnicus_1651_6_DSM_20712 (opencobra/cobratoolbox), a genome-scale metabolic model of Odoribacter splanchnicus: 11 reactions and 10 genes.

1. 3-methyl-2-oxobutanoate hydroxymethyltransferase, EC 2.1.2.11
   Water + 3-methyl-2-oxobutanoate + 5,10-Methylenetetrahydrofolate → 5,6,7,8-Tetrahydrofolate + 2-Dehydropantoate  (cytosol)
   Genes: 709991.5.peg.515

2. 2 dehydropantoate 2 reductase
   proton + Nicotinamide adenine dinucleotide phosphate - reduced + 2-Dehydropantoate ⇌ Nicotinamide adenine dinucleotide phosphate + (R)-Pantoate  (cytosol)
   Genes: 709991.5.peg.1545 or 709991.5.peg.3090

3. pantothenate synthase, EC 6.3.2.1
   ATP + beta-alanine + (R)-Pantoate → proton + AMP + Diphosphate + (R)-Pantothenate  (cytosol)
   Genes: 709991.5.peg.2919

4. pantothenate kinase, EC 2.7.1.33
   ATP + (R)-Pantothenate → proton + ADP + D-4'-Phosphopantothenate  (cytosol)
   Genes: 709991.5.peg.3561

5. phosphopantothenate-cysteine ligase, EC 6.3.2, 6.3.2.5
   ATP + L-cysteine + D-4'-Phosphopantothenate → proton + AMP + Diphosphate + N-((R)-4-Phosphopantothenoyl)-L-cysteine  (cytosol)
   Genes: 709991.5.peg.3441

6. phosphopantothenoylcysteine decarboxylase, EC 4.1.1.36
   proton + N-((R)-4-Phosphopantothenoyl)-L-cysteine → carbon dioxide + Pantetheine 4'-phosphate  (cytosol)
   Genes: 709991.5.peg.3441 and 709991.5.peg.3441

7. Phosphopantetheine adenylyltransferase (EC 2.7.7.3)
   proton + ATP + Pantetheine 4'-phosphate → Diphosphate + Dephospho-CoA  (cytosol)
   Genes: 709991.5.peg.1720

8. dephospho-CoA kinase, EC 2.7.1.24
   ATP + Dephospho-CoA → proton + Coenzyme A + ADP  (cytosol)
   Genes: 709991.5.peg.1517 or 709991.5.peg.3804

9. (R)-4-Phosphopantothenate:L-cysteine ligase EC:6.3.2.5
   CTP + L-cysteine + D-4'-Phosphopantothenate → proton + Diphosphate + CMP + N-((R)-4-Phosphopantothenoyl)-L-cysteine  (cytosol)
   Genes: 709991.5.peg.3441

10. acyl-carrier protein synthase, EC 2.7.8.7
   Coenzyme A + apoprotein → proton + acyl carrier protein + adenosine 3',5'-bismonophosphate(4-)  (cytosol)

11. [acyl-carrier-protein] phosphodiesterase, EC 3.1.4.14
   Water + acyl carrier protein → proton + apoprotein + Pantetheine 4'-phosphate  (cytosol)
   Genes: 709991.5.peg.1383

Genes: 709991.5.peg.1383, 709991.5.peg.1517, 709991.5.peg.3804, 709991.5.peg.1545, 709991.5.peg.3090, 709991.5.peg.515, 709991.5.peg.2919, 709991.5.peg.3561, 709991.5.peg.3441, 709991.5.peg.1720

Subsystem: CoA synthesis